A KEGG organism pathway
Organism: Francisella philomiragia subsp. philomiragia ATCC 25015 O#319L (Prokaryotes > Bacteria > other Gammaproteobacteria > Francisella)
Projected from a reference pathway through KEGG orthologs, so not all of it need apply to this organism.

[Reactions]
L-Leucine <=> 4-Methyl-2-oxopentanoate. L-Leucine + 2-Oxoglutarate <=> 4-Methyl-2-oxopentanoate + L-Glutamate (R01090, EC 2.6.1.42). Catalysed by branched-chain amino acid aminotransferase: ilvE (BZ13_1263).
Enzyme N6-(dihydrolipoyl)lysine => Enzyme N6-(lipoyl)lysine. Enzyme N6-(dihydrolipoyl)lysine + NAD+ <=> Enzyme N6-(lipoyl)lysine + NADH + H+ (R07618, EC 1.8.1.4). Catalysed by dihydrolipoyl dehydrogenase: lpdA (BZ13_819).
2-Methylacetoacetyl-CoA => Propanoyl-CoA + Acetyl-CoA. Propanoyl-CoA + Acetyl-CoA <=> CoA + 2-Methylacetoacetyl-CoA (R00927, EC 2.3.1.16). Catalysed by acetyl-CoA acyltransferase: BZ13_768.
Acetyl-CoA <=> Acetoacetyl-CoA. 2 Acetyl-CoA <=> CoA + Acetoacetyl-CoA (R00238, EC 2.3.1.16). Catalysed by acetyl-CoA acyltransferase: BZ13_768.
L-Valine <=> 3-Methyl-2-oxobutanoic acid. L-Valine + 2-Oxoglutarate <=> 3-Methyl-2-oxobutanoic acid + L-Glutamate (R01214, EC 2.6.1.42). Catalysed by branched-chain amino acid aminotransferase: ilvE.
L-Isoleucine <=> (S)-3-Methyl-2-oxopentanoic acid. L-Isoleucine + 2-Oxoglutarate <=> (S)-3-Methyl-2-oxopentanoic acid + L-Glutamate (R02199, EC 2.6.1.42). Catalysed by branched-chain amino acid aminotransferase: ilvE.

Name of this pathway: Valine, leucine and isoleucine degradation - Francisella philomiragia subsp. philomiragia ATCC 25015 O#319L
KEGG pathway fpt00280
Class: Metabolism > Amino acid metabolism
